One subsystem of SRR9205634.asm1 (Gibbons-Lab/2021_microbiome_course_data), a genome-scale metabolic model of an organism or community that the file does not name: 3 reactions and 5 genes.
The model file names no subsystems; reactions are grouped by the subsystem or pathway that their identifiers have in BiGG, VMH, KEGG or MetaCyc, so a group may be only a fragment of its pathway.

1. 2-oxoglutarate synthase (rev), EC 1.2.7.3
   2-Oxoglutarate + CoA + Oxidized ferredoxin => H+ + CO2 + Reduced ferredoxin + Succinyl-CoA  (cytosol)
   Genes: k141_23_261 and k141_23_262

2. Pyruvate carboxylase, EC 6.4.1.1
   ATP + Bicarbonate + Pyruvate => ADP + H+ + Oxaloacetate + Phosphate  (cytosol)
   Genes: k141_23_39

3. Pyruvate dehydrogenase (dihydrolipoamide dehydrogenase) reversible, EC 1.8.1.4
   Dihydrolipoamide + NAD+ => H+ + Lipoamide + NADH  (cytosol)
   Genes: k141_33_129 or k141_45_171

Genes: k141_23_261, k141_23_262, k141_23_39, k141_33_129, k141_45_171

Subsystem: TCA cycle